Pentose phosphate pathway in [Clostridium] sp. CAG:967 (metagenomic species pangenome msp_0824)
Subsystem of Gut microbiome atlas model msp_0824, a genome-scale metabolic model of [Clostridium] sp. CAG:967 (metagenomic species pangenome msp_0824). It holds 13 reactions.
The model file names no subsystems; reactions are grouped by the subsystem or pathway that their identifiers have in BiGG, VMH, KEGG or MetaCyc, so a group may be only a fragment of its pathway.

reaction | equation | compartment | EC | gene rule | PMID
ATP:D-ribose 5-phosphotransferase | ATP + D-Ribose → ADP + ribose-5-phosphate | cytosol | 2.7.1.15 | - | -
ATP:D-ribose-5-phosphate pyrophosphotransferase | ATP + ribose-5-phosphate → AMP + PRPP | cytosol | 2.7.6.1 | - | -
D-Ribose-5-phosphate ketol-isomerase | ribose-5-phosphate ⇌ D-Ribulose5-phosphate | cytosol | 5.3.1.6 | - | -
D-Ribulose-5-phosphate 3-epimerase | D-Ribulose5-phosphate ⇌ D-Xylulose5-phosphate | cytosol | 5.1.3.1 | - | -
D-Ribose 1,5-phosphomutase | Ribose 1-phosphate ⇌ ribose-5-phosphate | cytosol | 5.4.2.2, 5.4.2.7 | - | -
beta-D-Glucose:NAD+ 1-oxoreductase | NAD + beta-D-Glucose ⇌ NADH + H+ + Gluconolactone | cytosol | 1.1.1.47 | - | -
beta-D-Glucose:NADP+ 1-oxoreductase | NADP + beta-D-Glucose ⇌ NADPH + H+ + Gluconolactone | cytosol | 1.1.1.47 | - | -
ATP:2-dehydro-3-deoxy-D-gluconate 6-phosphotransferase | ATP + 2-keto-3-deoxygluconate → ADP + 2-Keto-3-deoxy-6-phosphogluconate | cytosol | 2.7.1.45 | - | -
2-dehydro-3-deoxy-D-gluconate-6-phosphate | 2-Keto-3-deoxy-6-phosphogluconate ⇌ Pyruvate + Glyceraldehyde3-phosphate | cytosol | 4.1.2.14 | - | -
2-Deoxy-D-ribose-5-phosphate acetaldehyde-lyase | deoxyribose-5-phosphate ⇌ Acetaldehyde + Glyceraldehyde3-phosphate | cytosol | 4.1.2.4 | - | -
Sedoheptulose-7-phosphate:D-glyceraldehyde-3-phosphate | Glyceraldehyde3-phosphate + Sedoheptulose7-phosphate → ribose-5-phosphate + D-Xylulose5-phosphate | cytosol | 2.2.1.1 | - | -
2-Deoxy-D-ribose 1-phosphate 1,5-phosphomutase | deoxyribose-1-phosphate ⇌ deoxyribose-5-phosphate | cytosol | 5.4.2.7 | - | -
Deoxyribokinase | ADP + deoxyribose-5-phosphate ⇌ ATP + Thyminose | cytosol | 2.7.1.15 | - | -